Histidine metabolism in Lactobacillus acetotolerans DSM 20749 = JCM 3825
Subsystem of Lactobacillus acetotolerans DSM 20749 = JCM 3825 (Tjmoutinho/Lactobacillus), a genome-scale metabolic model of Lactobacillus acetotolerans DSM 20749 = JCM 3825. It holds 3 reactions and 4 genes.
The model file names no subsystems; reactions are grouped by the subsystem or pathway that their identifiers have in BiGG, VMH, KEGG or MetaCyc, so a group may be only a fragment of its pathway.

- H2O + Anserine <=> beta-Alanine + 1-Methylhistidine in the cytosol. beta-Alanyl-N(pai)-methyl-L-histidine hydrolase (EC 3.4.13.20, 3.4.13.5), encoded by 1423714_._3_._peg_._17.
- H2O + N-Formyl-L-aspartate <=> L-Aspartate + Formate in the cytosol. N-Formyl-L-aspartate amidohydrolase (EC 3.5.1.15, 3.5.1.8), encoded by 1423714_._3_._peg_._892.
- L-Glutamate + 5-Formiminotetrahydrofolate <=> Tetrahydrofolate + N-Formimino-L-glutamate in the cytosol. 5-Formiminotetrahydrofolate:L-glutamate N-formiminotransferase (EC 2.1.2.5), encoded by 1423714_._3_._peg_._511 or 1423714_._3_._peg_._512.